yeast_1 (YeastsModels): Glycolysis/Gluconeogenesis
Organism: Saccharomyces cerevisiae
35 reactions.

1. enolase (455)
   D-Glycerate 2-phosphate <-> H2O + Phosphoenolpyruvate  (cytoplasm)
   Evidence: PMID 7520111

2. pyruvate kinase (1116), EC 2.7.1.40
   ADP + H+ + Phosphoenolpyruvate <-> ATP + Pyruvate  (cytoplasm)
   Evidence: PMID 6185493

3. pyruvate kinase (1680), EC 2.7.1.40
   ADP + H+ + Phosphoenolpyruvate <-> ATP + Pyruvate  (cytoplasm)
   Evidence: PMID 6185493

4. enolase (1442)
   D-Glycerate 2-phosphate <-> H2O + Phosphoenolpyruvate  (cytoplasm)
   Evidence: PMID 7520111

5. enolase (1443), EC 4.2.1.11
   D-Glycerate 2-phosphate <-> H2O + Phosphoenolpyruvate  (cytoplasm)
   Evidence: PMID 7520111

6. enolase (1444), EC 4.2.1.11
   D-Glycerate 2-phosphate <-> H2O + Phosphoenolpyruvate  (cytoplasm)
   Evidence: PMID 7520111

7. enolase (1445), EC 4.2.1.11
   D-Glycerate 2-phosphate <-> H2O + Phosphoenolpyruvate  (cytoplasm)
   Evidence: PMID 7520111

8. D-Fructose 1-phosphate D-glyceraldehyde-3-phosphate-lyase (556), EC 4.1.2.13
   D-Fructose 1-phosphate <-> Dihydroxyacetone phosphate + D-Glyceraldehyde  (cytoplasm)

9. fructose-bisphosphate aldolase (555), EC 4.1.2.13
   D-Fructose 1,6-bisphosphate <-> Dihydroxyacetone phosphate + Glyceraldehyde 3-phosphate  (cytoplasm)
   Evidence: PMID 8435847

10. Sedoheptulose 1,7-bisphosphate D-glyceraldehyde-3-phosphate-lyase (557), EC 4.1.2.13
   Sedoheptulose 1,7-bisphosphate <-> Dihydroxyacetone phosphate + D-Erythrose 4-phosphate  (cytoplasm)

11. triose-phosphate isomerase (1245), EC 5.3.1.1
   Dihydroxyacetone phosphate <-> Glyceraldehyde 3-phosphate  (cytoplasm)
   Evidence: PMID 6759603

12. glyceraldehyde-3-phosphate dehydrogenase (617), EC 1.2.1.12
   Glyceraldehyde 3-phosphate + Nicotinamide adenine dinucleotide + Phosphate <-> 3-Phospho-D-glyceroyl phosphate + H+ + Nicotinamide adenine dinucleotide - reduced  (cytoplasm)
   Evidence: PMID 3905788

13. Diphosphoglyceromutase (428), EC 5.4.2.1
   3-Phospho-D-glyceroyl phosphate <-> 2,3-Disphospho-D-glycerate + H+  (cytoplasm)
   Evidence: PMID 6313356

14. phosphoglycerate kinase (1023), EC 2.7.2.3
   3-Phospho-D-glycerate + ATP <-> 3-Phospho-D-glyceroyl phosphate + ADP  (cytoplasm)
   Evidence: PMID 6347186

15. glyceraldehyde-3-phosphate dehydrogenase (1501), EC 1.2.1.12
   Glyceraldehyde 3-phosphate + Nicotinamide adenine dinucleotide + Phosphate <-> 3-Phospho-D-glyceroyl phosphate + H+ + Nicotinamide adenine dinucleotide - reduced  (cytoplasm)
   Evidence: PMID 3905788

16. glyceraldehyde-3-phosphate dehydrogenase (1502), EC 1.2.1.12
   Glyceraldehyde 3-phosphate + Nicotinamide adenine dinucleotide + Phosphate <-> 3-Phospho-D-glyceroyl phosphate + H+ + Nicotinamide adenine dinucleotide - reduced  (cytoplasm)
   Evidence: PMID 3905788

17. Glucokinase (656), EC 2.7.1.2
   ATP + D-Glucose <-> ADP + beta-D-glucose 6-phosphate + H+  (cytoplasm)
   Evidence: PMID 6357942

18. Glucose-6-phosphate isomerase (607), EC 5.3.1.9
   D-Glucose 6-phosphate <-> beta-D-glucose 6-phosphate  (cytoplasm)

19. Glucose-6-phosphate isomerase (608), EC 5.3.1.9
   beta-D-glucose 6-phosphate <-> D-Fructose 6-phosphate  (cytoplasm)

20. hexokinase (D-fructose:ATP) (737), EC 2.7.1.1
   ATP + D-Fructose <-> ADP + D-Fructose 6-phosphate + H+  (cytoplasm)

21. phosphofructokinase (1016), EC 2.7.1.11
   ATP + D-Fructose 6-phosphate <-> ADP + D-Fructose 1,6-bisphosphate + H+  (cytoplasm)
   Evidence: PMID 3007939

22. glucose-6-phosphate isomerase (1022), EC 5.3.1.9
   D-Glucose 6-phosphate <-> D-Fructose 6-phosphate  (cytoplasm)
   Evidence: PMID 8435847

23. hexokinase (D-fructose:ATP) (1552), EC 2.7.1.1
   ATP + D-Fructose <-> ADP + D-Fructose 6-phosphate + H+  (cytoplasm)

24. hexokinase (D-glucose:ATP) (735), EC 2.7.1.1
   ATP + D-Glucose <-> ADP + D-Glucose 6-phosphate + H+  (cytoplasm)
   Evidence: PMID 6394965

25. hexokinase (D-glucose:ATP) (1549), EC 2.7.1.1
   ATP + D-Glucose <-> ADP + D-Glucose 6-phosphate + H+  (cytoplasm)
   Evidence: PMID 6394965

26. hexokinase (D-glucose:ATP) (1550), EC 2.7.1.2
   ATP + D-Glucose <-> ADP + D-Glucose 6-phosphate + H+  (cytoplasm)
   Evidence: PMID 6394965

27. hexokinase (D-mannose:ATP) (736), EC 2.7.1.1
   ATP + D-Mannose <-> ADP + H+ + D-Mannose 6-phosphate  (cytoplasm)

28. hexokinase (D-mannose:ATP) (1551), EC 2.7.1.1
   ATP + D-Mannose <-> ADP + H+ + D-Mannose 6-phosphate  (cytoplasm)

29. pyruvate dehydrogenase (dihydrolipoamide dehydrogenase) (1009), EC 1.2.4.2
   Dihydrolipoamide + Nicotinamide adenine dinucleotide <-> H+ + Lipoamide + Nicotinamide adenine dinucleotide - reduced  (mitochondrion)

30. pyruvate dehydrogenase (1010), EC 1.2.4.1
   Coenzyme A + Nicotinamide adenine dinucleotide + Pyruvate <-> Acetyl-CoA + CO2 + Nicotinamide adenine dinucleotide - reduced  (mitochondrion)
   Evidence: PMID 8433986

31. Phosphofructokinase (1018), EC 2.7.1.11
   ATP + D-Tagatose 6-phosphate <-> ADP + H+ + D-Tagatose 1,6-biphosphate  (cytoplasm)

32. phosphofructokinase (s7p) (1019), EC 2.7.1.11
   ATP + Sedoheptulose 7-phosphate <-> ADP + H+ + Sedoheptulose 1,7-bisphosphate  (cytoplasm)

33. phosphoglycerate mutase (1025), EC 5.4.2.1
   D-Glycerate 2-phosphate <-> 3-Phospho-D-glycerate  (cytoplasm)
   Evidence: PMID 3033435

34. phosphoglycerate mutase (1655), EC 5.4.2.1
   D-Glycerate 2-phosphate <-> 3-Phospho-D-glycerate  (cytoplasm)
   Evidence: PMID 3033435

35. phosphoglycerate mutase (1656), EC 5.4.2.1
   D-Glycerate 2-phosphate <-> 3-Phospho-D-glycerate  (cytoplasm)
   Evidence: PMID 3033435